Galactose metabolism in an organism or community that the file does not name
Subsystem of Cbuty.tcds.top4.gramPosN.cim8.manual (NoraBeier/cAAMsGEMs_of_SIHUMIx), a genome-scale metabolic model of an organism or community that the file does not name. It holds 6 reactions and 6 genes.
The model file names no subsystems; reactions are grouped by the subsystem or pathway that their identifiers have in BiGG, VMH, KEGG or MetaCyc, so a group may be only a fragment of its pathway.

1. CT6PT
   CTP + D-Tagatose 6-phosphate -> CDP + H+ + D-Tagatose 1,6-biphosphate  (cytosol)
   Genes: lcl_CP040626_1_prot_QMW92175_1_2876

2. Aldose 1-epimerase (galactose), EC 5.1.3.3
   Beta D-Galactose -> D-Galactose  (cytosol)
   Genes: lcl_CP040626_1_prot_QMW90064_1_675 or lcl_CP040626_1_prot_QMW92478_1_3192

3. Galactose 1 phosphate uridylyltransferase, EC 2.7.7.10, 2.7.7.64
   Alpha-D-Galactose 1-phosphate + H+ + UTP <-> Diphosphate + UDPgalactose  (cytosol)
   Genes: lcl_CP040626_1_prot_QMW90032_1_642

4. IT6PT
   ITP + D-Tagatose 6-phosphate -> H+ + IDP + D-Tagatose 1,6-biphosphate  (cytosol)
   Genes: lcl_CP040626_1_prot_QMW92479_1_3193

5. Raffinose galactohydrolase, EC 3.2.1.22
   H2O + Raffinose -> D-Galactose + Sucrose  (cytosol)
   Genes: lcl_CP040626_1_prot_QMW90037_1_647

6. UT6PT
   D-Tagatose 6-phosphate + UTP -> H+ + D-Tagatose 1,6-biphosphate + UDP  (cytosol)
   Genes: lcl_CP040626_1_prot_QMW92175_1_2876